Organism: Shewanella denitrificans (strain OS217 / ATCC BAA-1090 / DSM 15013)
Category: Metabolite Pathway / Metabolic
Propagated by homology from SMP0631118

## Description
Phospholipids are membrane components in E. coli. The major phospholipids of E. coli are phosphatidylethanolamine, phosphatidylglycerol, and cardiolipin. All phospholipids contain sn-glycerol-3-phosphate esterified with fatty acids at the sn-1 and sn-2 positions. The reaction starts from a glycerone phosphate (dihydroxyacetone phosphate) produced in glycolysis. The glycerone phosphate is transformed into an sn-glycerol 3-phosphate (glycerol 3 phosphate) by NADPH-driven glycerol-3-phosphate dehydrogenase. sn-Glycerol 3-phosphate is transformed to a 1-acyl-sn-glycerol 3-phosphate (lysophosphatidic acid). This can be achieved by an sn-glycerol-3-phosphate acyltransferase that interacts either with a long-chain acyl-CoA or with an acyl-[acp]. The 1-acyl-sn-glycerol 3-phosphate is transformed into a 1,2-diacyl-sn-glycerol 3-phosphate (phosphatidic acid) through a 1-acylglycerol-3-phosphate O-acyltransferase. This compound is then converted into a CPD-diacylglycerol through a CTP phosphatidate cytididyltransferase. CPD-diacylglycerol can be transformed either into an L-1-phosphatidylserine or an L-1-phosphatidylglycerol-phosphate through a phosphatidylserine synthase or a phosphatidylglycerophosphate synthase, respectively. The L-1-phosphatidylserine transforms into L-1-phosphatidylethanolamine through a phosphatidylserine decarboxylase. On the other hand, L-1-phosphatidylglycerol-phosphate gets transformed into an L-1-phosphatidyl-glycerol through a phosphatidylglycerophosphatase. These 2 products combine to produce a cardiolipin and an ethanolamine. The L-1 phosphatidyl-glycerol can also interact with cardiolipin synthase resulting in a glycerol and a cardiolipin.

Pathway: Cardiolipin Biosynthesis CL(19:0cycw8/14:0(3-OH)/19:0cycw8/14:0(3-OH)) (SMP0676654)